One subsystem of 1496.6003.PATRIC.KEGGprot.bhi (csbl/cdifficile_diet_interactions), a genome-scale metabolic model of an organism or community that the file does not name: 15 reactions and 30 genes.
The model file names no subsystems; reactions are grouped by the subsystem or pathway that their identifiers have in BiGG, VMH, KEGG or MetaCyc, so a group may be only a fragment of its pathway.
The model names genes by KEGG entries, such as cdf:CD630_01750. These are probably homologs, not this organism's own genes.

1. carbon-monoxide,water:ferredoxin oxidoreductase, EC 1.2.7.4
   CO2 + 3 H+ + Reducedferredoxin <=> CO + H2O + Oxidizedferredoxin  (cytosol)
   Genes: cdf:CD630_01750 or cdf:CD630_01740 or cdf:CD630_07160 or dhy:DESAM_22496 or tfr:BR63_06570

2. Carbon Monoxide Dehydrogenase/Acetyl-Coa Synthase (Codh/Acs), EC 1.2.7.4, 1.2.99.2, 2.1.1.-
   5-Methyl-H4MPT + CoA + CO => Acetyl-CoA + H+ + H4MPT  (cytosol)
   Genes: cdf:CD630_07250 or cdf:CD630_07260

3. 5,10-methylenetetrahydromethanopterin:glycine hydroxymethyltransferase, EC 2.1.2.-, 2.1.2.1
   H4MPT + L-Serine <=> 5,10-Methylenetetrahydromethanopterin + H2O + Glycine  (cytosol)
   Genes: cdf:CD630_28340 or cdf:CD630_27260 or fnc:HMPREF0946_01282

4. Fructose-Bisphosphate Aldolase, Putative, EC 4.1.2.13
   Glycerone-phosphate + Glyceraldehyde3-phosphate <=> D-fructose-1,6-bisphosphate  (cytosol)
   Genes: cdf:CD630_04030 or cdf:CD630_31350

5. Fructose-1,6-Bisphosphatase, Putative / D-Fructose-1,6-Bisphosphate 1-Phosphohydrolase, Putative / Fbpase, Putative, EC 3.1.3.11
   H2O + D-fructose-1,6-bisphosphate <=> Phosphate + D-fructose-6-phosphate  (cytosol)
   Genes: cdf:CD630_11910

6. Phosphofructokinase, EC 2.7.1.11
   ATP + D-fructose-6-phosphate <=> ADP + H+ + D-fructose-1,6-bisphosphate  (cytosol)
   Genes: cdf:CD630_31100 or pdc:CDIF630_03359 or cdf:CD630_33950

7. D-Arabino-Hex-3-Ulose-6-Phosphate Isomerase, EC 5.3.1.27
   D-arabino-6-Phospho-hex-3-ulose <=> D-fructose-6-phosphate  (cytosol)
   Genes: mfv:Mfer_1158 or ast:Asulf_00165

8. (2S)-Lactyl-2-Diphospho-5'-Guanosine:7,8-Didemethyl-8-Hydroxy-5-Deazariboflavin Lactylphosphotransferase, EC 2.7.8.28
   7,8-didemethyl-8-hydroxy-5-deazariboflavin + lactyl-(2)-diphospho-(5')-guanosine => 10-[(2S,3S,4R)-5-{[(1S)-1-carboxylatoethyl phosphonato]oxy}-2,3,4-trihydroxypentyl]-8-hydroxy- 2,4-dioxo-2H,3H,4H,10H-pyrimido[4,5-b]quinolin-3-ide + H+ + GMP  (cytosol)
   Genes: mfv:Mfer_0319

9. L-glutamate:coenzyme F420-0 ligase (GDP-forming), EC 6.3.2.31
   10-[(2S,3S,4R)-5-{[(1S)-1-carboxylatoethyl phosphonato]oxy}-2,3,4-trihydroxypentyl]-8-hydroxy- 2,4-dioxo-2H,3H,4H,10H-pyrimido[4,5-b]quinolin-3-ide + L-Glutamate + GTP => Coenzyme F420-1 + Phosphate + GDP + H+  (cytosol)
   Genes: mst:Msp_1402 or kbs:EPA93_18905 or rxy:Rxyl_0973

10. L-glutamate:coenzyme F420-1 ligase (GDP-forming), EC 6.3.2.34
   Coenzyme F420-1 + L-Glutamate + GTP => Coenzyme F420 + Phosphate + GDP + H+  (cytosol)
   Genes: mst:Msp_1402 or kbs:EPA93_18905 or rxy:Rxyl_0973

11. rxn07849, EC 1.2.99.5
   Formylmethanofuran + H2O <=> Methanofuran + Formate  (cytosol)
   Genes: dfl:DFE_1350 or pdc:CDIF630_00293 or dth:DICTH_1969

12. Formate dehydrogenase (NADP+), EC 1.17.1.10, 1.2.1.43
   NADP + Formate => NADPH + CO2  (cytosol)
   Genes: psel:GM415_12865 or chy:CHY_0733

13. Coenzyme B:coenzyme M:methanophenazine oxidoreductase, EC 1.8.98.1
   CoM-S-S-CoB + Dihydromethanophenazine <=> HTP + Methanophenazine + CoM  (cytosol)
   Genes: mhaz:BHR79_08975

14. dimethylamine:5-hydroxybenzimidazolylcobamide Co-methyltransferase, EC 2.1.1.249
   (CH3)2NH + CoM <=> Methanamine + Methyl CoM  (cytosol)
   Genes: psor:RSJ16_09065

15. Methylamine:L-glutamate N-methyltransferase, EC 2.1.1.21
   L-Glutamate + Methanamine <=> N-Methyl-L-glutamate + NH3  (cytosol)
   Genes: pdc:CDIF630_00947

Genes: mst:Msp_1402, kbs:EPA93_18905, rxy:Rxyl_0973, psel:GM415_12865, chy:CHY_0733, cdf:CD630_01750, cdf:CD630_01740, cdf:CD630_07160, dhy:DESAM_22496, tfr:BR63_06570, cdf:CD630_04030, cdf:CD630_31350, mfv:Mfer_0319, psor:RSJ16_09065, cdf:CD630_11910, dfl:DFE_1350, pdc:CDIF630_00293, dth:DICTH_1969, cdf:CD630_28340, cdf:CD630_27260, fnc:HMPREF0946_01282, cdf:CD630_07250, cdf:CD630_07260, cdf:CD630_31100, pdc:CDIF630_03359, cdf:CD630_33950, mfv:Mfer_1158, ast:Asulf_00165, mhaz:BHR79_08975, pdc:CDIF630_00947

Subsystem: Methane metabolism